Inositol phosphate metabolism in Chlamydia trachomatis L1/115
Subsystem of Path2Models BMID000000142398, a genome-scale metabolic model of Chlamydia trachomatis L1/115. It holds 1 reaction and 2 genes.
The model assigns no subsystems; reactions are grouped by the KEGG pathway of their KEGG reaction, so a group may be only a fragment of its pathway. Arrows are two-way because the pipeline did not curate directions.

- glycerone phosphate <-> D-glyceraldehyde 3-phosphate in the intracellular. D-glyceraldehyde-3-phosphate aldose-ketose-isomerase (EC 5.3.1.1), encoded by L1115_00338 or MetaCyc_GJU4_346_MONOMER.